One subsystem of 1496.2021.PATRIC.KEGGprot.bhi (csbl/cdifficile_diet_interactions), a genome-scale metabolic model of an organism or community that the file does not name: 7 reactions and 16 genes.
The model file names no subsystems; reactions are grouped by the subsystem or pathway that their identifiers have in BiGG, VMH, KEGG or MetaCyc, so a group may be only a fragment of its pathway.
Identifiers like cdf:CD630_01120 are KEGG genes, often of other species, which seem to stand in for this genome's matching genes.

- Butyryl-CoA + Phosphate ⇌ Butanoylphosphate + CoA in the cytosol. Butanoyl-Coa:Phosphate Butanoyltransferase (EC 2.3.1.19), encoded by cdf:CD630_01120 or cdf:CD630_07150 or cni:Calni_0776 or ddf:DEFDS_1240 or cdf:CD630_24250.
- ATP + Butyrate ⇌ ADP + Butanoylphosphate in the cytosol. Atp:Butanoate 1-Phosphotransferase (EC 2.7.2.7), encoded by cdf:CD630_23790 or cdf:CD630_24260 or cdf:CD630_01130.
- 3-Butenoyl-CoA ⇌ Crotonyl-CoA in the cytosol. Vinylacetyl-CoA delta3-delta2-isomerase (EC 5.3.3.3), encoded by cdf:CD630_23410.
- NADPH + H+ + Succinyl-CoA ⇌ NADP + CoA + 4-Oxobutanoate in the cytosol. Succinate-Semialdehyde:Nadp+ Oxidoreductase (Coa-Acylating) (EC 1.2.1.76), encoded by cdf:CD630_23420.
- NADH + H+ + 4-Oxobutanoate ⇌ NAD + 4-Hydroxybutanoate in the cytosol. 4-Hydroxybutanoate:NAD+ oxidoreductase (EC 1.1.1.61, 1.2.1.16), encoded by cdf:CD630_23380.
- 4-Hydroxybutanoate + Acetyl-CoA ⇌ 4-Hydroxybutyryl-CoA + Acetate in the cytosol. RXN-8889 (EC 2.8.3.-), encoded by ctyk:CTK_C07660 or cdf:CD630_23390 or med:MELS_0437.
- Acetate + Butyryl-CoA ⇌ Butyrate + Acetyl-CoA in the cytosol. Butanoyl-CoA:acetate CoA-transferase (EC 2.8.3.8), encoded by cdf:CD630_26770 or cdf:CD630_26780.

Genes: cdf:CD630_01120, cdf:CD630_07150, cni:Calni_0776, ddf:DEFDS_1240, cdf:CD630_24250, cdf:CD630_26770, cdf:CD630_26780, ctyk:CTK_C07660, cdf:CD630_23390, med:MELS_0437, cdf:CD630_23380, cdf:CD630_23790, cdf:CD630_24260, cdf:CD630_01130, cdf:CD630_23410, cdf:CD630_23420

Subsystem: Butanoate metabolism